Cysteine and methionine metabolism in Meiothermus ruber (strain ATCC 35948 / DSM 1279 / VKM B-1258 / 21)
Subsystem of Path2Models BMID000000142158, a genome-scale metabolic model of Meiothermus ruber (strain ATCC 35948 / DSM 1279 / VKM B-1258 / 21). It holds 17 reactions and 17 genes.
The model assigns no subsystems; reactions are grouped by the KEGG pathway of their KEGG reaction, so a group may be only a fragment of its pathway. Arrows are two-way because the pipeline did not curate directions.

- H(+) + 5'-S-methyl-5'-thioadenosine + spermine(4+) ⇌ spermidine(3+) + S-adenosylmethioninaminium in the intracellular. S-adenosylmethioninamine:spermidine 3-aminopropyltransferase (EC 2.5.1.16, 2.5.1.22), encoded by MetaCyc_GI6U_1603_MONOMER. KEGG R02869.
- H(+) + S-adenosyl-L-methionine ⇌ CO(2) + S-adenosylmethioninaminium in the intracellular. S-adenosyl-L-methionine carboxy-lyase [(5-deoxy-5-adenosyl)(3-aminopropyl)methylsulfonium-forming] (EC 4.1.1.50), encoded by MetaCyc_GI6U_1602_MONOMER. KEGG R00178.
- 2-oxoglutarate + L-cysteate(1-) ⇌ 3-sulfonatopyruvate(2-) + L-glutamate in the intracellular. L-cysteate:2-oxoglutarate aminotransferase (EC 2.6.1.1), encoded by MetaCyc_GI6U_2453_MONOMER. KEGG R02433.
- CoA + O-acetyl-L-homoserine zwitterion ⇌ acetyl-CoA(4-) + L-homoserine zwitterion in the intracellular. Acetyl-CoA:L-homoserine O-acetyltransferase (EC 2.3.1.31), encoded by MetaCyc_GI6U_1750_MONOMER. KEGG R01776.
- CoA + O-acetyl-L-serine zwitterion ⇌ acetyl-CoA(4-) + L-serine in the intracellular. acetyl-CoA:L-serine O-acetyltransferase (EC 2.3.1.30), encoded by MetaCyc_GI6U_685_MONOMER. KEGG R00586.
- H(+) + L-aspartate 4-semialdehyde + NADPH ⇌ L-homoserine zwitterion + NADP(+) in the intracellular. L-homoserine:NADP+ oxidoreductase (EC 1.1.1.3), encoded by MetaCyc_GI6U_2445_MONOMER. KEGG R01775.
- H(+) + 4-phosphonato-L-aspartic acid(2-) + NADPH ⇌ L-aspartate 4-semialdehyde + NADP(+) + phosphate in the intracellular. L-Aspartate-4-semialdehyde:NADP+ oxidoreductase (phosphorylating) (EC 1.2.1.11), encoded by MetaCyc_GI6U_1681_MONOMER. KEGG R02291.
- S-methyl-5-thio-alpha-D-ribose 1-phosphate(2-) ⇌ S-methyl-5-thio-D-ribulose 1-phosphate(2-) in the intracellular. 5-Methylthio-5-deoxy-D-ribose-1-phosphate ketol-isomerase (EC 5.3.1.23), encoded by MetaCyc_GI6U_1021_MONOMER. KEGG R04420.
- ATP + L-aspartate(1-) ⇌ 4-phosphonato-L-aspartic acid(2-) + ADP in the intracellular. ATP:L-aspartate 4-phosphotransferase (EC 2.7.2.4), encoded by MetaCyc_GI6U_998_MONOMER. KEGG R00480.
- L-methionine zwitterion + (6S)-5,6,7,8-tetrahydrofolate ⇌ homocysteine zwitterion + 5-methyltetrahydrofolate(2-) in the intracellular. 5-Methyltetrahydrofolate:L-homocysteine S-methyltransferase (EC 2.1.1.13, 2.1.1.14), encoded by MetaCyc_GI6U_1162_MONOMER. KEGG R00946.
- O-acetyl-L-homoserine zwitterion + hydrogen sulfide ⇌ homocysteine zwitterion + acetate in the intracellular. O-acetyl-L-homoserine:hydrogen sulfide S-(3-amino-3-carboxypropyl)transferase (EC 2.5.1.49, 4.2.99.10, 4.2.99.8), encoded by MetaCyc_GI6U_1162_MONOMER or MetaCyc_GI6U_490_MONOMER or MetaCyc_GI6U_1749_MONOMER. KEGG R01287.
- acetate + L-cysteine zwitterion ⇌ O-acetyl-L-serine zwitterion + hydrogen sulfide in the intracellular. O3-acetyl-L-serine:hydrogen-sulfide 2-amino-2-carboxyethyltransferase (EC 2.5.1.47, 2.5.1.49, 2.5.1.65, 4.2.99.8), encoded by MetaCyc_GI6U_1696_MONOMER. KEGG R00897.
- H(+) + S-sulfo-L-cysteine + acetate ⇌ trioxidosulfanidosulfate(1-) + O-acetyl-L-serine zwitterion in the intracellular. O3-Acetyl-L-serine acetate-lyase (adding hydrogen sulfide) (EC 2.5.1.47, 2.5.1.48), encoded by MetaCyc_GI6U_1696_MONOMER. KEGG R03132.
- homocysteine zwitterion + (S)-4,5-dihydroxypentane-2,3-dione ⇌ S-(5-deoxy-D-ribos-5-yl)-L-homocysteine zwitterion in the intracellular. S-(5-deoxy-D-ribos-5-yl)-L-homocysteine homocysteine-lyase [(4S)-4,5-dihydroxypentan-2,3-dione-forming] (EC 4.4.1.21), encoded by MetaCyc_GI6U_1082_MONOMER. KEGG R01291.
- adenine + S-(5-deoxy-D-ribos-5-yl)-L-homocysteine zwitterion ⇌ S-adenosyl-L-homocysteine + H2O in the intracellular. S-Adenosyl-L-homocysteine homocysteinylribohydrolase (EC 3.2.2.9), encoded by MetaCyc_GI6U_1077_MONOMER. KEGG R00194.
- homocysteine zwitterion + 5-methyltetrahydropteroyltri-L-glutamate(4-) ⇌ tetrahydropteroyltri-L-glutamate(4-) + L-methionine zwitterion in the intracellular. 5-Methyltetrahydropteroyltri-L-glutamate:L-homocysteine S-methyltransferase (EC 2.1.1.14), encoded by MetaCyc_GI6U_1162_MONOMER or MetaCyc_GI6U_989_MONOMER. KEGG R04405.
- H2O + ATP + L-methionine zwitterion ⇌ diphosphate(3-) + S-adenosyl-L-methionine + phosphate in the intracellular. ATP:L-methionine S-adenosyltransferase (EC 2.5.1.6), encoded by MetaCyc_GI6U_2689_MONOMER. KEGG R00177.